Cardiolipin Biosynthesis CL(10:0/11:0/18:0/18:2(9Z,11Z)) (SMP0176060, PW177752)

Organism: Homo sapiens
Category: Metabolic

Description:
Cardiolipin (CL) is an important component of the inner mitochondrial membrane where it constitutes about 20% of the total lipid composition. It is essential for the optimal function of numerous enzymes that are involved in mitochondrial energy metabolism (Wikipedia). Cardiolipin biosynthesis occurs mainly in the mitochondria, but there also exists an alternative synthesis route for CDP-diacylglycerol that takes place in the endoplasmic reticulum. This second route may supplement this pathway. All membrane-localized enzymes are coloured dark green in the image. First, dihydroxyacetone phosphate (or glycerone phosphate) from glycolysis is used by the cytosolic enzyme glycerol-3-phosphate dehydrogenase [NAD(+)] to synthesize sn-glycerol 3-phosphate. Second, the mitochondrial outer membrane enzyme glycerol-3-phosphate acyltransferase esterifies an acyl-group to the sn-1 position of sn-glycerol 3-phosphate to form 1-acyl-sn-glycerol 3-phosphate (lysophosphatidic acid or LPA). Third, the enzyme 1-acyl-sn-glycerol-3-phosphate acyltransferase converts LPA into phosphatidic acid (PA or 1,2-diacyl-sn-glycerol 3-phosphate) by esterifying an acyl-group to the sn-2 position of the glycerol backbone. PA is then transferred to the inner mitochondrial membrane to continue cardiolipin synthesis. Fourth, magnesium-dependent phosphatidate cytidylyltransferase catalyzes the conversion of PA into CDP-diacylglycerol. Fifth, CDP-diacylglycerol--glycerol-3-phosphate 3-phosphatidyltransferase synthesizes phosphatidylglycerophosphate (PGP). Sixth, phosphatidylglycerophosphatase and protein-tyrosine phosphatase dephosphorylates PGP to form phosphatidylglycerol (PG). Last, cardiolipin synthase catalyzes the synthesis of cardiolipin by transferring a phosphatidyl group from a second CDP-diacylglycerol to PG. It requires a divalent metal cation cofactor.

References:
PMID 16678169, PMID 21173190, PMID 22409430, PMID 18238778, PMID 24549054, PMID 7772607, PMID 14702039, PMID 17974005